Tropane, piperidine and pyridine alkaloid biosynthesis in Legionella pneumophila subsp. pneumophila str. Thunder Bay
Subsystem of 1199191.3 (emmamglass/PATHGENN), a genome-scale metabolic model of Legionella pneumophila subsp. pneumophila str. Thunder Bay. It holds 3 reactions and 2 genes.
The model file names no subsystems; reactions are grouped by the subsystem or pathway that their identifiers have in BiGG, VMH, KEGG or MetaCyc, so a group may be only a fragment of its pathway.
The model names genes by KEGG entries, such as lpn:lpg2495. These are probably homologs, not this organism's own genes.

- 2 Putrescine <=> Homospermidine + NH3 in the cytosol. Putrescine:putrescine 4-aminobutyltransferase (ammonia-forming) (EC 2.5.1.44), encoded by lpn:lpg2495.
- N-Methylputrescine + O2 => 1-Methylpyrrolinium + NH3 + H2O2 in the cytosol. Primary-Amine Oxidase (EC 1.4.3.21), encoded by lpu:LPE509_00105.
- H2O + O2 + Cadaverine => 5-Aminopentanal + NH3 + H2O2 in the cytosol. Primary-Amine Oxidase (EC 1.4.3.21), encoded by lpu:LPE509_00105.